Glycolysis/gluconeogenesis in Bacillus amyloliquefaciens LL3
Subsystem of AGORA2 Bacillus amyloliquefaciens LL3, a genome-scale metabolic model of Bacillus amyloliquefaciens LL3, version 2.01. It holds 33 reactions and 37 genes.

reaction | equation | compartment | EC | gene rule | PMID
6PHBG: 6-phospho-beta-glucosidase | H2O + Salicin 6-phosphate => 2-(Hydroxymethyl)phenol + D-Glucose 6-phosphate | cytosol | 3.2.1.86 | LL3_RS19085 or LL3_RS01620 or LL3_RS10115 or LL3_RS19370 | -
G6PI: alpha-D-Glucose 6-phosphate ketol-isomerase | D-Glucose 6-phosphate <=> beta-D-glucose 6-phosphate | cytosol | 5.3.1.9 | LL3_RS15300 | -
G6PI3: beta-D-Glucose 6-phosphate ketol-isomerase | beta-D-glucose 6-phosphate <=> D-Fructose 6-phosphate | cytosol | 5.3.1.9 | LL3_RS15300 | -
PFK: Phosphofructokinase | ATP + D-Fructose 6-phosphate => ADP + D-Fructose 1,6-bisphosphate + H+ | cytosol | 2.7.1.11 | LL3_RS14275 | -
FBA: Fructose-Bisphosphate Aldolase | D-Fructose 1,6-bisphosphate <=> Dihydroxyacetone phosphate + Glyceraldehyde 3-phosphate | cytosol | 4.1.2.13 | LL3_RS18405 | -
TPI: Triose-Phosphate Isomerase | Dihydroxyacetone phosphate <=> Glyceraldehyde 3-phosphate | cytosol | 5.3.1.1 | LL3_RS19535 or LL3_RS16910 | -
GAPD: Glyceraldehyde-3-Phosphate Dehydrogenase | Glyceraldehyde 3-phosphate + NAD+ + phosphate <=> 3-Phospho-D-glyceroyl phosphate + H+ + NADH | cytosol | 1.2.1.12, 1.2.1.59 | LL3_RS16925 | -
ACYP: Acylphosphatase | 3-Phospho-D-glyceroyl phosphate + H2O => 3-Phospho-D-glycerate + H+ + phosphate | cytosol | 3.6.1.7 | LL3_RS03830 | -
PGK: Phosphoglycerate Kinase | 3-Phospho-D-glycerate + ATP <=> 3-Phospho-D-glyceroyl phosphate + ADP | cytosol | 2.7.2.3 | LL3_RS16915 | -
GAPD_NADP: D-Glyceraldehyde-3-phosphate:NADP+ oxidoreductase(phosphorylating) | Glyceraldehyde 3-phosphate + NADP+ + phosphate <=> 3-Phospho-D-glyceroyl phosphate + H+ + NADPH | cytosol | 1.2.1.13, 1.2.1.59 | LL3_RS14190 | -
PGM: Phosphoglycerate Mutase | D-Glycerate 2-phosphate <=> 3-Phospho-D-glycerate | cytosol | 5.4.2.1, 5.4.2.11, 5.4.2.12 | LL3_RS16905 | -
FBP: Fructose-Bisphosphatase | D-Fructose 1,6-bisphosphate + H2O => D-Fructose 6-phosphate + phosphate | cytosol | 3.1.3.11 | LL3_RS18390 or LL3_RS19760 | -
PGI: Glucose-6-Phosphate Isomerase | D-Glucose 6-phosphate <=> D-Fructose 6-phosphate | cytosol | 5.3.1.9 | LL3_RS15300 | -
PGMT2: phosphoglucomutase | beta D-Glucose 1-phosphate <=> beta-D-glucose 6-phosphate | cytosol | 5.4.2.2 | LL3_RS06310 | -
PGMT: Phosphoglucomutase | D-Glucose 1-phosphate <=> D-Glucose 6-phosphate | cytosol | 5.4.2.2, 5.4.2.5, 5.4.2.8 | LL3_RS04950 | -
6PHBG2: Salicin 6 phosphate glucohydrolase | H2O + Salicin 6-phosphate => 2-(Hydroxymethyl)phenol + beta-D-glucose 6-phosphate | cytosol | 3.2.1.86 | LL3_RS19370 or LL3_RS10115 or LL3_RS19085 or LL3_RS01620 | -
AB6PGH: Arbutin 6-phosphate glucohydrolase | Arbutin 6-phosphate + H2O => D-Glucose 6-phosphate + Hydroquinone | cytosol | 3.2.1.86 | LL3_RS10115 or LL3_RS01620 or LL3_RS19085 or LL3_RS19370 | -
AB6PGH2: Arbutin 6-phosphate glucohydrolase | Arbutin 6-phosphate + H2O => beta-D-glucose 6-phosphate + Hydroquinone | cytosol | 3.2.1.86 | LL3_RS19370 or LL3_RS01620 or LL3_RS19085 or LL3_RS10115 | -
ALCD2x: alcohol dehydrogenase (ethanol) | Ethanol + NAD+ <=> Acetaldehyde + H+ + NADH | cytosol | 1.1.1.1, 1.1.1.71 | LL3_RS02515 or LL3_RS02570 or LL3_RS09190 | -
ALDD2x: Aldehyde Dehydrogenase (Acetaldehyde, NAD) | Acetaldehyde + H2O + NAD+ => Acetate + 2 H+ + NADH | cytosol | 1.2.1.3, 1.2.1.5 | LL3_RS19620 or LL3_RS03680 or LL3_RS09960 | -
ACS: Acetyl Coenzyme A Synthetase | Acetate + ATP + CoA => Acetyl-CoA + AMP + Diphosphate | cytosol | 6.2.1.1 | LL3_RS14510 | -
PDHbr: pyruvate dehydrogenase (dihydrolipoamide) reversible | S-Acetyldihydrolipoamide + CoA <=> Acetyl-CoA + dihydrolipoamide | cytosol | 2.3.1.12 | LL3_RS07455 or LL3_RS04070 | -
PDHc: pyruvate dehydrogenase (dihydrolipoamide dehydrogenase) | dihydrolipoamide + NAD+ => H+ + lipoamide + NADH | cytosol | 1.8.1.4 | LL3_RS12360 or LL3_RS07460 or LL3_RS04075 | -
ALDD8x: aldehyde dehydrogenase D glyceraldehyde NAD | D-Glyceraldehyde + H2O + NAD+ => D-glycerate + 2 H+ + NADH | cytosol | - | LL3_RS09960 or LL3_RS03680 or LL3_RS19620 | -
BGLA1: 6-phospho-beta-glucosidase | 6-Phospho-beta-D-glucosyl-(1,4)-D-glucose + H2O => D-Glucose 6-phosphate + D-glucose | cytosol | 3.2.1.86 | LL3_RS19085 or LL3_RS01620 or LL3_RS10115 or LL3_RS19370 | -
HEX1: Hexokinase (D-Glucose:ATP) | ATP + D-glucose => ADP + D-Glucose 6-phosphate + H+ | cytosol | 2.7.1.1, 2.7.1.2 | LL3_RS12775 | -
ENO: Enolase | D-Glycerate 2-phosphate <=> H2O + Phosphoenolpyruvate | cytosol | 4.2.1.11 | LL3_RS16900 | -
PYK: Pyruvate Kinase | ADP + H+ + Phosphoenolpyruvate => ATP + Pyruvate | cytosol | 2.7.1.40 | LL3_RS14270 | -
LDH_L: L-Lactate Dehydrogenase | L-lactate + NAD+ <=> H+ + NADH + Pyruvate | cytosol | 1.1.1.27 | LL3_RS10270 or LL3_RS01490 | -
PPS: phosphoenolpyruvate synthase | ATP + H2O + Pyruvate => AMP + 2 H+ + Phosphoenolpyruvate + phosphate | cytosol | 2.7.9.2 | LL3_RS09155 | -
FRUK: fructose-1-phosphate kinase | ATP + D-Fructose 1-phosphate => ADP + D-Fructose 1,6-bisphosphate + H+ | cytosol | 2.7.1.56 | unknown gene and LL3_RS07350 | -
HEXb: ATPD-glucose 6-phosphotransferase | ATP + beta D-glucose => ADP + beta-D-glucose 6-phosphate + H+ | cytosol | 2.7.1.1 | LL3_RS12775 | -
PFK_2: Phosphofructokinase | ATP + D-Tagatose 6-phosphate => ADP + H+ + D-Tagatose 1,6-biphosphate | cytosol | 2.7.1.11 | (LL3_RS07350 and unknown gene) or LL3_RS14275 | -

Genes: LL3_RS19085, LL3_RS01620, LL3_RS10115, LL3_RS19370, LL3_RS14510, LL3_RS03830, LL3_RS02515, LL3_RS02570, LL3_RS09190, LL3_RS19620, LL3_RS03680, LL3_RS09960, LL3_RS16900, LL3_RS18405, LL3_RS18390, LL3_RS19760, LL3_RS07350, LL3_RS15300, LL3_RS16925, LL3_RS14190, LL3_RS12775, LL3_RS10270, LL3_RS01490, LL3_RS07455, LL3_RS04070, LL3_RS12360, LL3_RS07460, LL3_RS04075, LL3_RS14275, LL3_RS16915, LL3_RS16905, LL3_RS04950, LL3_RS06310, LL3_RS09155, LL3_RS14270, LL3_RS19535, LL3_RS16910